Valine, leucine and isoleucine degradation in Prevotella veroralis
Subsystem of 28137.14 (emmamglass/PATHGENN), a genome-scale metabolic model of Prevotella veroralis. It holds 9 reactions and 5 genes.
The model file names no subsystems; reactions are grouped by the subsystem or pathway that their identifiers have in BiGG, VMH, KEGG or MetaCyc, so a group may be only a fragment of its pathway.
Gene identifiers with a prefix, such as pfus:ADJ77_02380, appear to be sequence matches in KEGG and can belong to other species.

1. Valine Transaminase, EC 2.6.1.42, 2.6.1.6
   L-Valine + 2-Oxoglutarate ⇌ L-Glutamate + 3-Methyl-2-oxobutanoate  (cytosol)
   Genes: pfus:ADJ77_02380

2. Isoleucine Transaminase, EC 2.6.1.42
   L-Isoleucine + 2-Oxoglutarate ⇌ 3MOP + L-Glutamate  (cytosol)
   Genes: pfus:ADJ77_02380

3. BRANCHED-CHAINAMINOTRANSFERLEU-RXN, EC 2.6.1.42, 2.6.1.6, 2.6.1.67
   L-Leucine + 2-Oxoglutarate ⇌ 4MOP + L-Glutamate  (cytosol)
   Genes: pfus:ADJ77_02380

4. 3-methyl-2-oxobutanoate dehydrogenase, 4-Methyl-2-oxopentanoate transforming, EC 1.2.4.4
   TPP + H+ + 4MOP ⇌ 3-Methyl-1-hydroxybutyl-TPP + CO2  (cytosol)
   Genes: stq:Spith_2022

5. 3-methyl-2-oxobutanoate dehydrogenase, 3-Methyl-2-oxopentanoate transforming, EC 1.2.4.4
   TPP + H+ + 3MOP ⇌ 2-Methyl-1-hydroxybutyl-TPP + CO2  (cytosol)
   Genes: stq:Spith_2022

6. 3-methyl-2-oxobutanoate dehydrogenase, EC 1.2.4.4
   TPP + H+ + 3-Methyl-2-oxobutanoate ⇌ CO2 + 2-Methyl-1-hydroxypropyl-TPP  (cytosol)
   Genes: stq:Spith_2022

7. 3-methyl-2-oxobutanoate dehydrogenase, 2-Methyl-1-hydroxypropyl-ThPP transforming, EC 1.2.4.4
   2-Methyl-1-hydroxypropyl-TPP + Lipoamide ⇌ TPP + S-(2-Methylpropionyl)-dihydrolipoamide  (cytosol)
   Genes: stq:Spith_2022

8. Isovaleryl-Coa Dehydrogenase, EC 1.3.8.4, 1.3.99.10, 1.3.99.3
   Isovaleryl-CoA + FAD ⇌ Dimethylacryloyl-CoA + FADH2  (cytosol)
   Genes: lbi:LEPBI_I1259

9. Propionyl-Coa Carboxylase, EC 6.4.1.3
   ATP + Propionyl-CoA + H2CO3 → D-methylmalonyl-CoA + ADP + Phosphate + H+  (cytosol)
   Genes: don:BSK21_08400 or brl:BZG35_08175